# Cardiolipin Biosynthesis CL(16:1(9Z)/18:2(9Z,12Z)/22:6(4Z,7Z,10Z,13Z,16Z,19Z)/16:1(9Z)) (SMP0027768, PW028645)

Organism: Homo sapiens
Category: Metabolic

## Description
Cardiolipin (CL) is an important component of the inner mitochondrial membrane where it constitutes about 20% of the total lipid composition. It is essential for the optimal function of numerous enzymes that are involved in mitochondrial energy metabolism. (Wikipedia) Cardiolipin biosynthesis occurs mainly in the mitochondria, but there also exists an alternative synthesis route for CDP-diacylglycerol that takes place in the endoplasmic reticulum. This second route may supplement this pathway. All membrane-localized enzymes are coloured dark green in the image. First, dihydroxyacetone phosphate (or glycerone phosphate) from glycolysis is used by the cytosolic enzyme glycerol-3-phosphate dehydrogenase [NAD(+)] to synthesize sn-glycerol 3-phosphate. Second, the mitochondrial outer membrane enzyme glycerol-3-phosphate acyltransferase esterifies an acyl-group to the sn-1 position of sn-glycerol 3-phosphate to form 1-acyl-sn-glycerol 3-phosphate (lysophosphatidic acid or LPA). Third, the enzyme 1-acyl-sn-glycerol-3-phosphate acyltransferase converts LPA into phosphatidic acid (PA or 1,2-diacyl-sn-glycerol 3-phosphate) by esterifying an acyl-group to the sn-2 position of the glycerol backbone. PA is then transferred to the inner mitochondrial membrane to continue cardiolipin synthesis. Fourth, magnesium-dependent phosphatidate cytidylyltransferase catalyzes the conversion of PA into CDP-diacylglycerol. Fifth, CDP-diacylglycerol--glycerol-3-phosphate 3-phosphatidyltransferase synthesizes phosphatidylglycerophosphate (PGP). Sixth, phosphatidylglycerophosphatase and protein-tyrosine phosphatase dephosphorylates PGP to form phosphatidylglycerol (PG). Last, cardiolipin synthase catalyzes the synthesis of cardiolipin by transferring a phosphatidyl group from a second CDP-diacylglycerol to PG. It requires a divalent metal cation cofactor.

## Proteins
Phosphatidate cytidylyltransferase 2 (CDS2, O95674); Cardiolipin synthase (CRLS1, Q9UJA2); CDP-diacylglycerol--glycerol-3-phosphate 3-phosphatidyltransferase, mitochondrial (PGS1, Q32NB8); Glycerol-3-phosphate acyltransferase 1, mitochondrial (GPAM, Q9HCL2); Glycerol-3-phosphate dehydrogenase [NAD(+)], cytoplasmic (GPD1, P21695); Phosphatidylglycerophosphatase and protein-tyrosine phosphatase 1 (PTPMT1, Q8WUK0); 1-acyl-sn-glycerol-3-phosphate acyltransferase epsilon (AGPAT5, Q9NUQ2)

## Metabolites
CDP-DG(16:1(9Z)/18:2(9Z,12Z)); CDP-DG(22:6(4Z,7Z,10Z,13Z,16Z,19Z)/16:1(9Z)); CL(16:1(9Z)/18:2(9Z,12Z)/22:6(4Z,7Z,10Z,13Z,16Z,19Z)/16:1(9Z)); Coenzyme A; Cytidine monophosphate; Cytidine triphosphate; Dihydroxyacetone phosphate; Glycerol 3-phosphate; Hydrogen Ion; LPA(16:1(9Z)/0:0); Linoleoyl-CoA; NAD; NADH; PA(16:1(9Z)/18:2(9Z,12Z)); PG(16:1(9Z)/18:2(9Z,12Z)); PGP(16:1(9Z)/18:2(9Z,12Z)); Palmitoleyl-CoA; Phosphate; Pyrophosphate; Water

## Steps
1. NADH + Dihydroxyacetone phosphate + Hydrogen Ion => NAD + Glycerol 3-phosphate; enzyme: Glycerol-3-phosphate dehydrogenase [NAD(+)], cytoplasmic (GPD1)
2. Palmitoleyl-CoA + Glycerol 3-phosphate => Coenzyme A + LPA(16:1(9Z)/0:0); enzyme: Glycerol-3-phosphate acyltransferase 1, mitochondrial (GPAM)
3. Linoleoyl-CoA + LPA(16:1(9Z)/0:0) => Coenzyme A + PA(16:1(9Z)/18:2(9Z,12Z)); enzyme: 1-acyl-sn-glycerol-3-phosphate acyltransferase epsilon (AGPAT5)
4. PA(16:1(9Z)/18:2(9Z,12Z)) + Cytidine triphosphate => Pyrophosphate + CDP-DG(16:1(9Z)/18:2(9Z,12Z)); enzyme: Phosphatidate cytidylyltransferase 2 (CDS2); EC 2.7.7.41
5. CDP-DG(16:1(9Z)/18:2(9Z,12Z)) + Glycerol 3-phosphate => Cytidine monophosphate + PGP(16:1(9Z)/18:2(9Z,12Z)); enzyme: CDP-diacylglycerol--glycerol-3-phosphate 3-phosphatidyltransferase, mitochondrial (PGS1); EC 2.7.8.5
6. Water + PGP(16:1(9Z)/18:2(9Z,12Z)) => PG(16:1(9Z)/18:2(9Z,12Z)) + Phosphate; enzyme: Phosphatidylglycerophosphatase and protein-tyrosine phosphatase 1 (PTPMT1)
7. PG(16:1(9Z)/18:2(9Z,12Z)) + CDP-DG(22:6(4Z,7Z,10Z,13Z,16Z,19Z)/16:1(9Z)) => Cytidine monophosphate + CL(16:1(9Z)/18:2(9Z,12Z)/22:6(4Z,7Z,10Z,13Z,16Z,19Z)/16:1(9Z)); enzyme: Cardiolipin synthase (CRLS1)

## Linked pathways
Glycolysis via Dihydroxyacetone phosphate

## References
PMID 16678169, PMID 21173190, PMID 22409430, PMID 18238778, PMID 16460752, PMID 24549054, PMID 7772607, PMID 14702039, PMID 17974005